One subsystem of EMBL GEMs Brevundimonas subvibrioides ATCC 15264, a genome-scale metabolic model of Brevundimonas subvibrioides ATCC 15264: 6 reactions and 6 genes.
The model file names no subsystems; reactions are grouped by the subsystem or pathway that their identifiers have in BiGG, VMH, KEGG or MetaCyc, so a group may be only a fragment of its pathway.

reaction | equation | compartment | EC | gene rule | PMID
2 Methylprop 2 enoyl CoA  2 Methylbut 2 enoyl CoA | H2O + Trans-2-Methylbut-2-enoyl-CoA <=> (S)-3-Hydroxy-2-methylbutyryl-CoA | cytosol | 4.2.1.17 | WP_013270060.1 | -
3 hydroxyacyl CoA dehydrogenase  2 Methylacetoacetyl CoA | NAD+ + (S)-3-Hydroxy-2-methylbutyryl-CoA <=> H+ + NADH + 2-Methyl-3-acetoacetyl-CoA | cytosol | 1.1.1.35 | - | -
2-Methylacetyl-CoA thiolase | CoA + 2-Methyl-3-acetoacetyl-CoA => Acetyl-CoA + Propanoyl-CoA | cytosol | 2.3.1.9 | WP_013270633.1 | -
2-oxoisovalerate dehydrogenase (acylating; 4-methyl-2-oxopentaoate) | 4-Methyl-2-oxopentanoate + CoA + NAD+ => CO2 + NADH + Isovaleryl-CoA | cytosol | 1.2.1.25 | WP_013270733.1 and WP_013270735.1 and WP_013270736.1 and WP_013270738.1 | -
2-oxoisovalerate dehydrogenase (acylating; 3-methyl-2-oxobutanoate) | 3-Methyl-2-oxobutanoate + CoA + NAD+ => CO2 + NADH + Isobutyryl-CoA | cytosol | 1.2.1.25 | WP_013270733.1 and WP_013270735.1 and WP_013270736.1 and WP_013270738.1 | -
2-oxoisovalerate dehydrogenase (acylating; 3-methyl-2-oxopentanoate) | (S)-3-Methyl-2-oxopentanoate + CoA + NAD+ => CO2 + NADH + 2-Methylbutanoyl-CoA | cytosol | 1.2.1.25 | WP_013270733.1 and WP_013270735.1 and WP_013270736.1 and WP_013270738.1 | -

Subsystem: Valine, leucine and isoleucine degradation